Ubiquinone and other terpenoid-quinone biosynthesis - Xanthomonas oryzae pv. oryzae PXO86
KEGG pathway xoy00130
Organism: Xanthomonas oryzae pv. oryzae PXO86 (Prokaryotes > Bacteria > other Gammaproteobacteria > Xanthomonas)
Derived from the reference map by orthology, which does not show that the pathway is active here.
Class: Metabolism > Metabolism of cofactors and vitamins

Ubiquinone (UQ), also called coenzyme Q, and plastoquinone (PQ) are electron carriers in oxidative phosphorylation and photosynthesis, respectively. The quinoid nucleus of ubiquinone is derived from the shikimate pathway; 4-hydroxybenzoate is directly formed from chorismate in bacteria, while it can be formed from either chorismate or tyrosine in yeast. The following biosynthesis of terpenoid moiety involves reactions of prenylation, decarboxylation, and three hydroxylations alternating with three methylations. The order of these reactions are somewhat different between bacteria and yeast. Phylloquinone (vitamin K1), menaquinone (vitamin K2), and tocopherol (vitamin E) are fat-soluble vitamins. Phylloquinone is a compound present in all photosynthetic plants serving as a cofactor for photosystem I-mediated electron transport. Menaquinone is an obligatory component of the electron-transfer pathway in bacteria.

## Ubiquinone biosynthesis, prokaryotes, chorismate (+ polyprenyl-PP) => ubiquinol (module M00117, partly present)
1) Chorismate <=> 4-Hydroxybenzoate. 4-Hydroxybenzoate + Pyruvate <=> Chorismate (R01302, EC 4.1.3.40). Catalysed by chorismate lyase / 3-hydroxybenzoate synthase: AZ54_02365.
2) 4-Hydroxybenzoate + all-trans-Polyprenyl diphosphate => 4-Hydroxy-3-polyprenylbenzoate. all-trans-Polyprenyl diphosphate + 4-Hydroxybenzoate <=> 4-Hydroxy-3-polyprenylbenzoate + Diphosphate (R05000, EC 2.5.1.39). Catalysed by 4-hydroxybenzoate polyprenyltransferase: ubiA (AZ54_22830).
3) 4-Hydroxy-3-polyprenylbenzoate => 2-Polyprenylphenol. Reaction R04985. No gene is listed for this step.
4) 2-Polyprenylphenol => 2-Polyprenyl-6-hydroxyphenol. Reaction R08768. No gene is listed for this step.
5) 2-Polyprenyl-6-hydroxyphenol => 2-Polyprenyl-6-methoxyphenol. 2-Polyprenyl-6-hydroxyphenol + S-Adenosyl-L-methionine <=> 2-Polyprenyl-6-methoxyphenol + S-Adenosyl-L-homocysteine (R08769, EC 2.1.1.222). Catalysed by 2-polyprenyl-6-hydroxyphenyl methylase / 3-demethylubiquinone-9 3-methyltransferase: AZ54_10635.
6) 2-Polyprenyl-6-methoxyphenol => 2-Methoxy-6-all-trans-polyprenyl-1,4-benzoquinol. 2-Polyprenyl-6-methoxyphenol + Oxygen <=> 2-Methoxy-6-all-trans-polyprenyl-1,4-benzoquinol + H2O (R12658, EC 1.14.13.-). Catalysed by 2-octaprenyl-6-methoxyphenol hydroxylase: AZ54_05195.
7) 2-Methoxy-6-all-trans-polyprenyl-1,4-benzoquinol => 5-Methoxy-2-methyl-3-(all-trans-polyprenyl)benzene-1,4-diol. S-Adenosyl-L-methionine + 2-Methoxy-6-all-trans-polyprenyl-1,4-benzoquinol <=> S-Adenosyl-L-homocysteine + 5-Methoxy-2-methyl-3-(all-trans-polyprenyl)benzene-1,4-diol (R09737, EC 2.1.1.201). Catalysed by demethylmenaquinone methyltransferase / 2-methoxy-6-polyprenyl-1,4-benzoquinol methylase: ubiE (AZ54_03940).
8) 5-Methoxy-2-methyl-3-(all-trans-polyprenyl)benzene-1,4-diol => 3-Demethylubiquinol. 5-Methoxy-2-methyl-3-(all-trans-polyprenyl)benzene-1,4-diol + Reduced acceptor + Oxygen <=> 3-Demethylubiquinol + Acceptor + H2O (R12067, EC 1.14.99.60). Catalysed by 3-demethoxyubiquinol 3-hydroxylase: AZ54_05200; 3-demethoxyubiquinol 3-hydroxylase: AZ54_21765.
9) 3-Demethylubiquinol => Ubiquinol. S-Adenosyl-L-methionine + 3-Demethylubiquinol <=> S-Adenosyl-L-homocysteine + Ubiquinol (R12657, EC 2.1.1.64). Catalysed by 2-polyprenyl-6-hydroxyphenyl methylase / 3-demethylubiquinone-9 3-methyltransferase: AZ54_10635.

## Further reactions
- 1,4-Dihydroxy-2-naphthoyl-CoA => 1,4-Dihydroxy-2-naphthoate. 1,4-Dihydroxy-2-naphthoyl-CoA + H2O <=> 1,4-Dihydroxy-2-naphthoate + CoA (R07262, EC 3.1.2.28). Catalysed by 1,4-dihydroxy-2-naphthoyl-CoA hydrolase: AZ54_01435.
- Demethylmenaquinol => Menaquinol. Demethylmenaquinol + S-Adenosyl-L-methionine <=> Menaquinol + S-Adenosyl-L-homocysteine (R09736, EC 2.1.1.163). Catalysed by demethylmenaquinone methyltransferase / 2-methoxy-6-polyprenyl-1,4-benzoquinol methylase: ubiE.
- Phylloquinone => Phylloquinol. Phylloquinone + NADH + H+ <=> Phylloquinol + NAD+ (R03816, EC 1.6.5.2). Catalysed by NAD(P)H dehydrogenase (quinone): AZ54_05610, AZ54_21460; NAD(P)H dehydrogenase (quinone): AZ54_02300.
- Links 2-Polyprenyl-3-methyl-6-methoxy-1,4-benzoquinone and 2-Polyprenyl-3-methyl-5-hydroxy-6-methoxy-1,4-benzoquinone. 2-Polyprenyl-3-methyl-6-methoxy-1,4-benzoquinone + Reduced acceptor + Oxygen <=> 2-Polyprenyl-3-methyl-5-hydroxy-6-methoxy-1,4-benzoquinone + Acceptor + H2O (R08775, EC 1.14.13.-). Catalysed by 3-demethoxyubiquinol 3-hydroxylase: AZ54_05200; 3-demethoxyubiquinol 3-hydroxylase: AZ54_21765.
- Menaquinone => Menaquinol. Menaquinone + H+ + NADH <=> Menaquinol + NAD+ (R02964, EC 1.6.5.2). Catalysed by NAD(P)H dehydrogenase (quinone): AZ54_05610, AZ54_21460; NAD(P)H dehydrogenase (quinone): AZ54_02300.
- 3-(4-Hydroxyphenyl)pyruvate => Homogentisate. 3-(4-Hydroxyphenyl)pyruvate + Oxygen <=> Homogentisate + CO2 (R02521, EC 1.13.11.27). Catalysed by 4-hydroxyphenylpyruvate dioxygenase: AZ54_03465.
- 2-Polyprenyl-6-methoxyphenol + Oxygen <=> 2-Polyprenyl-6-methoxy-1,4-benzoquinone + H2O (R08773, EC 1.14.13.-). Catalysed by 2-octaprenyl-6-methoxyphenol hydroxylase: AZ54_05195.
- 2-Polyprenyl-6-methoxy-1,4-benzoquinone + S-Adenosyl-L-methionine <=> 2-Polyprenyl-3-methyl-6-methoxy-1,4-benzoquinone + S-Adenosyl-L-homocysteine (R08774). Catalysed by demethylmenaquinone methyltransferase / 2-methoxy-6-polyprenyl-1,4-benzoquinol methylase: ubiE.
